bin6_SPAdes_re-assembly_contigs.fa_assembly.RAST.mdl (vicru93/Community-scale-metabolic-modelling-in-AD): Phenylalanine metabolism
Organism: an organism or community that the file does not name
4 reactions and 14 genes.
The model file names no subsystems; reactions are grouped by the subsystem or pathway that their identifiers have in BiGG, VMH, KEGG or MetaCyc, so a group may be only a fragment of its pathway.

reaction | equation | compartment | EC | gene rule | PMID
rxn01843_c0: 2-phenylacetamide amidohydrolase | H2O + H+ + 2-Phenylacetamide ⇌ NH3 + PACT | cytosol | 3.5.1.4 | bin6_SPAdes_re-assembly_contigs.fa_assembly.RAST.CDS.1505 and bin6_SPAdes_re-assembly_contigs.fa_assembly.RAST.CDS.1505_mRNA | -
rxn01842_c0: Phenylacetate:CoA ligase | ATP + CoA + PACT → PPi + AMP + 2 H+ + Phenylacetyl-CoA | cytosol | 6.2.1.30 | bin6_SPAdes_re-assembly_contigs.fa_assembly.RAST.CDS.346 and bin6_SPAdes_re-assembly_contigs.fa_assembly.RAST.CDS.346_mRNA | -
rxn00171_c0: acetaldehyde:NAD+ oxidoreductase (CoA-acetylating) | NAD + CoA + Acetaldehyde ⇌ NADH + Acetyl-CoA + H+ | cytosol | 1.2.1.10 | bin6_SPAdes_re-assembly_contigs.fa_assembly.RAST.CDS.2149_mRNA and bin6_SPAdes_re-assembly_contigs.fa_assembly.RAST.CDS.2149 | -
rxn00493_c0: L-Phenylalanine:2-oxoglutarate aminotransferase | 2-Oxoglutarate + L-Phenylalanine ⇌ L-Glutamate + Phenylpyruvate | cytosol | 2.6.1.5, 2.6.1.9, 2.6.1.57, 2.6.1.1, 2.6.1.58 | (bin6_SPAdes_re-assembly_contigs.fa_assembly.RAST.CDS.392 and bin6_SPAdes_re-assembly_contigs.fa_assembly.RAST.CDS.392_mRNA and bin6_SPAdes_re-assembly_contigs.fa_assembly.RAST.CDS.873 and bin6_SPAdes_re-assembly_contigs.fa_assembly.RAST.CDS.873_mRNA) or (bin6_SPAdes_re-assembly_contigs.fa_assembly.RAST.CDS.75 and bin6_SPAdes_re-assembly_contigs.fa_assembly.RAST.CDS.75_mRNA) or (bin6_SPAdes_re-assembly_contigs.fa_assembly.RAST.CDS.1202 and bin6_SPAdes_re-assembly_contigs.fa_assembly.RAST.CDS.1202_mRNA) | -